Pathway: Phenylalanine, tyrosine and tryptophan biosynthesis - Chlamydia trachomatis Ia/SotonIa1
KEGG pathway ctrh00400
Organism: Chlamydia trachomatis Ia/SotonIa1 (Prokaryotes > Bacteria > Chlamydiota > Chlamydia)
Projected from a reference pathway through KEGG orthologs, so not all of it need apply to this organism.
Class: Metabolism > Amino acid metabolism

## Shikimate pathway, phosphoenolpyruvate + erythrose-4P => chorismate (module M00022, complete in this genome)
1) Phosphoenolpyruvate + D-Erythrose 4-phosphate => 2-Dehydro-3-deoxy-D-arabino-heptonate 7-phosphate. Phosphoenolpyruvate + D-Erythrose 4-phosphate + H2O <=> 2-Dehydro-3-deoxy-D-arabino-heptonate 7-phosphate + Orthophosphate (R01826, EC 2.5.1.54). Catalysed by 3-deoxy-7-phosphoheptulonate synthase: SOTONIA1_00402.
2) 2-Dehydro-3-deoxy-D-arabino-heptonate 7-phosphate => 3-Dehydroquinate. 2-Dehydro-3-deoxy-D-arabino-heptonate 7-phosphate <=> 3-Dehydroquinate + Orthophosphate (R03083, EC 4.2.3.4). Catalysed by 3-dehydroquinate synthase: SOTONIA1_00389.
3) 3-Dehydroquinate <=> 3-Dehydroshikimate. 3-Dehydroquinate <=> 3-Dehydroshikimate + H2O (R03084, EC 4.2.1.10). Catalysed by 3-dehydroquinate dehydratase / shikimate dehydrogenase: SOTONIA1_00390.
4) 3-Dehydroshikimate <=> Shikimate. Shikimate + NADP+ <=> 3-Dehydroshikimate + NADPH + H+ (R02413, EC 1.1.1.25). Catalysed by 3-dehydroquinate dehydratase / shikimate dehydrogenase: SOTONIA1_00390.
5) Shikimate => Shikimate 3-phosphate. ATP + Shikimate <=> ADP + Shikimate 3-phosphate (R02412, EC 2.7.1.71). Catalysed by shikimate kinase: SOTONIA1_00387.
6) Shikimate 3-phosphate <=> 5-O-(1-Carboxyvinyl)-3-phosphoshikimate. Phosphoenolpyruvate + Shikimate 3-phosphate <=> Orthophosphate + 5-O-(1-Carboxyvinyl)-3-phosphoshikimate (R03460, EC 2.5.1.19). Catalysed by 3-phosphoshikimate 1-carboxyvinyltransferase: SOTONIA1_00386.
7) 5-O-(1-Carboxyvinyl)-3-phosphoshikimate => Chorismate. 5-O-(1-Carboxyvinyl)-3-phosphoshikimate <=> Chorismate + Orthophosphate (R01714, EC 4.2.3.5). Catalysed by chorismate synthase: SOTONIA1_00388.

## Further reactions
Indoleglycerol phosphate <=> L-Tryptophan. L-Serine + Indoleglycerol phosphate <=> L-Tryptophan + D-Glyceraldehyde 3-phosphate + H2O (R02722, EC 4.2.1.20). Catalysed by tryptophan synthase alpha chain: SOTONIA1_00175; tryptophan synthase beta chain: SOTONIA1_00174.
Phenylpyruvate <=> L-Phenylalanine. L-Phenylalanine + 2-Oxoglutarate <=> Phenylpyruvate + L-Glutamate (R00694, EC 2.6.1.1). Catalysed by aspartate aminotransferase: SOTONIA1_00678.
3-(4-Hydroxyphenyl)pyruvate <=> L-Tyrosine. L-Tyrosine + 2-Oxoglutarate <=> 3-(4-Hydroxyphenyl)pyruvate + L-Glutamate (R00734, EC 2.6.1.1). Catalysed by aspartate aminotransferase: SOTONIA1_00678.
Indoleglycerol phosphate <=> Indole. Indoleglycerol phosphate <=> Indole + D-Glyceraldehyde 3-phosphate (R02340, EC 4.2.1.20). Catalysed by tryptophan synthase alpha chain: SOTONIA1_00175; tryptophan synthase beta chain: SOTONIA1_00174.
Indole => L-Tryptophan. L-Serine + Indole <=> L-Tryptophan + H2O (R00674, EC 4.2.1.20). Catalysed by tryptophan synthase alpha chain: SOTONIA1_00175; tryptophan synthase beta chain: SOTONIA1_00174.

## Modules complete in this genome
Shikimate pathway, phosphoenolpyruvate + erythrose-4P => chorismate (M00022)
